One subsystem of 1965593.0 (lanl/friendlyNets), a genome-scale metabolic model of Gordonibacter sp. An232A: 11 reactions and 10 genes.
The model file names no subsystems; reactions are grouped by the subsystem or pathway that their identifiers have in BiGG, VMH, KEGG or MetaCyc, so a group may be only a fragment of its pathway.

1. N-Acetyl-D-glucosamine-6-phosphate amidohydrolase, EC 3.5.1.25
   N-Acetyl-D-glucosamine 6-phosphate + H2O <=> Acetate + D-Glucosamine phosphate  (cytosol)
   Genes: WP_114600128.1

2. D-glucosamine-6-phosphate aminohydrolase (ketol isomerizing), EC 3.5.99.6
   H2O + D-Glucosamine phosphate => NH3 + D-fructose-6-phosphate  (cytosol)
   Genes: WP_114600129.1

3. D-Glucosamine 1-phosphate 1,6-phosphomutase, EC 5.4.2.10
   D-Glucosamine1-phosphate <=> D-Glucosamine phosphate  (cytosol)
   Genes: WP_114600825.1 or WP_114599720.1

4. UDP-N-acetylmuramate:NADP+ oxidoreductase, EC 1.1.1.158, 1.3.1.98
   NADP + UDP-MurNAc <=> UDP-N-acetylglucosamine enolpyruvate + NADPH + H+  (cytosol)
   Genes: WP_114602133.1 or WP_114602467.1

5. Acetyl-CoA:D-glucosamine-1-phosphate N-acetyltransferase, EC 2.3.1.157
   D-Glucosamine1-phosphate + Acetyl-CoA => N-Acetyl-D-glucosamine1-phosphate + CoA + H+  (cytosol)
   Genes: WP_114601606.1 and WP_114601606.1

6. UTP:N-acetyl-alpha-D-glucosamine-1-phosphate uridylyltransferase, EC 2.7.7.23
   UTP + N-Acetyl-D-glucosamine1-phosphate => PPi + UDP-N-acetylglucosamine  (cytosol)
   Genes: WP_114601606.1 and WP_114601606.1

7. Phosphoenolpyruvate:UDP-N-acetyl-D-glucosamine 1-carboxyvinyl-transferase, EC 2.5.1.7
   UDP-N-acetylglucosamine + Phosphoenolpyruvate => Phosphate + UDP-N-acetylglucosamine enolpyruvate  (cytosol)
   Genes: WP_114600558.1

8. UDP-N-acetyl-D-glucosamine:NAD+ 6-oxidoreductase, EC 1.1.1.136
   H2O + 2 NAD + UDP-N-acetylglucosamine <=> UDP-N-acetyl-D-glucosaminouronate + 2 NADH + 3 H+  (cytosol)
   Genes: WP_114600938.1

9. UDP-N-acetyl-D-glucosamine 4-epimerase, EC 5.1.3.2, 5.1.3.7
   UDP-N-acetylglucosamine => UDP-N-acetyl-D-galactosamine  (cytosol)

10. UDP-N-acetyl-D-glucosamine 2-epimerase, EC 5.1.3.14
   UDP-N-acetylglucosamine => UDP-N-acetyl-D-mannosamine  (cytosol)

11. N-acetyl-D-glucosamine 2-epimerase, EC 2.7.1.59, 5.1.3.8
   N-Acetyl-D-glucosamine <=> N-Acetyl-D-mannosamine  (cytosol)
   Genes: WP_199519352.1

Subsystem: Amino sugar and nucleotide sugar metabolism